NAD biosynthesis from 2-amino-3-carboxymuconate semialdehyde in Phaeodactylum tricornutum
Subsystem of 16bestgem Phaeodactylum tricornutum, a genome-scale metabolic model of Phaeodactylum tricornutum. It holds 3 reactions and 5 genes.

1. Nicotinate-nucleotide:pyrophosphate phosphoribosyltransferase
   5-phospho-α-D-ribose 1-diphosphate + quinolinate + 2 H+ → β-nicotinate D-ribonucleotide + diphosphate + CO2  (cytosol)
   Genes: (PHATRDRAFT_16599) or (PHATRDRAFT_29887)

2. ATP:nicotinamide-nucleotide adenylyltransferase
   β-nicotinate D-ribonucleotide + ATP + H+ → nicotinate adenine dinucleotide + diphosphate  (cytosol)
   Genes: (PHATRDRAFT_23748) or (PHATR_18585)

3. Deamido-NAD+:L-glutamine amido-ligase (AMP-forming)
   ATP + nicotinate adenine dinucleotide + L-glutamine + H2O → H+ + L-glutamate + AMP + diphosphate + NAD+  (cytosol)
   Genes: PHATRDRAFT_45509

Genes: PHATRDRAFT_45509, PHATRDRAFT_23748, PHATR_18585, PHATRDRAFT_16599, PHATRDRAFT_29887